Pathway: Terpenoid backbone biosynthesis - Vibrio sp. sp1
KEGG pathway vip00900
Organism: Vibrio sp. sp1 (Prokaryotes > Bacteria > other Gammaproteobacteria > Vibrio)
Genes are placed on KEGG's reference pathway by orthology. The organism may not use every step.
Class: Metabolism > Metabolism of terpenoids and polyketides

## C5 isoprenoid biosynthesis, non-mevalonate pathway (module M00096, complete in this genome)
1) D-Glyceraldehyde 3-phosphate + Pyruvate <=> 1-Deoxy-D-xylulose 5-phosphate. Pyruvate + D-Glyceraldehyde 3-phosphate <=> 1-Deoxy-D-xylulose 5-phosphate + CO2 (R05636, EC 2.2.1.7). Catalysed by 1-deoxy-D-xylulose-5-phosphate synthase: dxs (H9L11_10435).
2) 1-Deoxy-D-xylulose 5-phosphate => 2-C-Methyl-D-erythritol 4-phosphate. 2-C-Methyl-D-erythritol 4-phosphate + NADP+ <=> 1-Deoxy-D-xylulose 5-phosphate + NADPH + H+ (R05688, EC 1.1.1.267). Catalysed by 1-deoxy-D-xylulose-5-phosphate reductoisomerase: ispC (H9L11_02700).
3) 2-C-Methyl-D-erythritol 4-phosphate => 4-(Cytidine 5'-diphospho)-2-C-methyl-D-erythritol. 2-C-Methyl-D-erythritol 4-phosphate + CTP <=> 4-(Cytidine 5'-diphospho)-2-C-methyl-D-erythritol + Diphosphate (R05633, EC 2.7.7.60). Catalysed by 2-C-methyl-D-erythritol 4-phosphate cytidylyltransferase: ispD (H9L11_03945).
4) 4-(Cytidine 5'-diphospho)-2-C-methyl-D-erythritol => 2-Phospho-4-(cytidine 5'-diphospho)-2-C-methyl-D-erythritol. 4-(Cytidine 5'-diphospho)-2-C-methyl-D-erythritol + ATP <=> 2-Phospho-4-(cytidine 5'-diphospho)-2-C-methyl-D-erythritol + ADP (R05634, EC 2.7.1.148). Catalysed by 4-diphosphocytidyl-2-C-methyl-D-erythritol kinase: ispE (H9L11_10785).
5) 2-Phospho-4-(cytidine 5'-diphospho)-2-C-methyl-D-erythritol => 2-C-Methyl-D-erythritol 2,4-cyclodiphosphate. 2-Phospho-4-(cytidine 5'-diphospho)-2-C-methyl-D-erythritol <=> 2-C-Methyl-D-erythritol 2,4-cyclodiphosphate + CMP (R05637, EC 4.6.1.12). Catalysed by 2-C-methyl-D-erythritol 2,4-cyclodiphosphate synthase: ispF (H9L11_03940).
6) 2-C-Methyl-D-erythritol 2,4-cyclodiphosphate => 1-Hydroxy-2-methyl-2-butenyl 4-diphosphate. 2-C-Methyl-D-erythritol 2,4-cyclodiphosphate + 2 Reduced ferredoxin <=> 1-Hydroxy-2-methyl-2-butenyl 4-diphosphate + H2O + 2 Oxidized ferredoxin (R08689, EC 1.17.7.1). Catalysed by (E)-4-hydroxy-3-methylbut-2-enyl-diphosphate synthase: ispG (H9L11_09865). Alternatively: 1-Hydroxy-2-methyl-2-butenyl 4-diphosphate + H2O + Oxidized flavodoxin <=> 2-C-Methyl-D-erythritol 2,4-cyclodiphosphate + Reduced flavodoxin (R10859, EC 1.17.7.3). Catalysed by (E)-4-hydroxy-3-methylbut-2-enyl-diphosphate synthase: ispG.
7) 1-Hydroxy-2-methyl-2-butenyl 4-diphosphate => Isopentenyl diphosphate. 1-Hydroxy-2-methyl-2-butenyl 4-diphosphate + 2 Reduced ferredoxin + 2 H+ <=> Isopentenyl diphosphate + 2 Oxidized ferredoxin + H2O (R05884, EC 1.17.7.4). Catalysed by 4-hydroxy-3-methylbut-2-en-1-yl diphosphate reductase: ispH (H9L11_09485).
8) Isopentenyl diphosphate <=> Dimethylallyl diphosphate (R01123, EC 5.3.3.2). Catalysed by isopentenyl-diphosphate Delta-isomerase: H9L11_15875.

## C10-C20 isoprenoid biosynthesis, bacteria (module M00364, complete in this genome)
1) Dimethylallyl diphosphate + Isopentenyl diphosphate => Geranyl diphosphate. Dimethylallyl diphosphate + Isopentenyl diphosphate <=> Diphosphate + Geranyl diphosphate (R01658, EC 2.5.1.1). Catalysed by farnesyl diphosphate synthase: ispA (H9L11_10440).
2) Geranyl diphosphate + Isopentenyl diphosphate => trans,trans-Farnesyl diphosphate. Geranyl diphosphate + Isopentenyl diphosphate <=> Diphosphate + trans,trans-Farnesyl diphosphate (R02003, EC 2.5.1.10). Catalysed by farnesyl diphosphate synthase: ispA.
3) trans,trans-Farnesyl diphosphate + Isopentenyl diphosphate => Geranylgeranyl diphosphate. Reaction R02061. No gene is listed for this step.

## Further reactions
* Acetyl-CoA <=> Acetoacetyl-CoA. 2 Acetyl-CoA <=> CoA + Acetoacetyl-CoA (R00238, EC 2.3.1.9). Catalysed by acetyl-CoA C-acetyltransferase: H9L11_20050, H9L11_22245, H9L11_22940.
* (S)-3-Hydroxy-3-methylglutaryl-CoA => (R)-Mevalonate. (R)-Mevalonate + CoA + 2 NADP+ <=> (S)-3-Hydroxy-3-methylglutaryl-CoA + 2 NADPH + 2 H+ (R02082, EC 1.1.1.34). Catalysed by hydroxymethylglutaryl-CoA reductase (NADPH): H9L11_20865.
* trans-Anhydromevalonate 5-phosphate => Isopentenyl phosphate. trans-Anhydromevalonate 5-phosphate <=> Isopentenyl phosphate + CO2 (R12895, EC 4.1.1.126). Catalysed by flavin prenyltransferase: H9L11_08540.
* 1-Hydroxy-2-methyl-2-butenyl 4-diphosphate => Dimethylallyl diphosphate. Dimethylallyl diphosphate + 2 Oxidized ferredoxin + H2O <=> 1-Hydroxy-2-methyl-2-butenyl 4-diphosphate + 2 Reduced ferredoxin + 2 H+ (R08210, EC 1.17.7.4). Catalysed by 4-hydroxy-3-methylbut-2-en-1-yl diphosphate reductase: ispH.
* trans,trans-Farnesyl diphosphate => di-trans,poly-cis-Undecaprenyl diphosphate. trans,trans-Farnesyl diphosphate + 8 Isopentenyl diphosphate <=> di-trans,poly-cis-Undecaprenyl diphosphate + 8 Diphosphate (R06447, EC 2.5.1.31). Catalysed by undecaprenyl diphosphate synthase: H9L11_02710.
* trans,trans-Farnesyl diphosphate => all-trans-Octaprenyl diphosphate. trans,trans-Farnesyl diphosphate + 5 Isopentenyl diphosphate <=> all-trans-Octaprenyl diphosphate + 5 Diphosphate (R09248, EC 2.5.1.90). Catalysed by octaprenyl-diphosphate synthase: ispB (H9L11_08600).

## Modules complete in this genome
* C10-C20 isoprenoid biosynthesis, bacteria (M00364)
* C5 isoprenoid biosynthesis, non-mevalonate pathway (M00096)
